Cardiolipin Biosynthesis CL(i-14:0/19:0/i-19:0/22:0) (SMP0328229)

Organism: Mus musculus
Category: Metabolite Pathway / Metabolic

Description
Cardiolipin (CL) is an important component of the inner mitochondrial membrane where it constitutes about 20% of the total lipid composition. It is essential for the optimal function of numerous enzymes that are involved in mitochondrial energy metabolism (Wikipedia). Cardiolipin biosynthesis occurs mainly in the mitochondria, but there also exists an alternative synthesis route for CDP-diacylglycerol that takes place in the endoplasmic reticulum. This second route may supplement this pathway. All membrane-localized enzymes are coloured dark green in the image. First, dihydroxyacetone phosphate (or glycerone phosphate) from glycolysis is used by the cytosolic enzyme glycerol-3-phosphate dehydrogenase [NAD(+)] to synthesize sn-glycerol 3-phosphate. Second, the mitochondrial outer membrane enzyme glycerol-3-phosphate acyltransferase esterifies an acyl-group to the sn-1 position of sn-glycerol 3-phosphate to form 1-acyl-sn-glycerol 3-phosphate (lysophosphatidic acid or LPA). Third, the enzyme 1-acyl-sn-glycerol-3-phosphate acyltransferase converts LPA into phosphatidic acid (PA or 1,2-diacyl-sn-glycerol 3-phosphate) by esterifying an acyl-group to the sn-2 position of the glycerol backbone. PA is then transferred to the inner mitochondrial membrane to continue cardiolipin synthesis. Fourth, magnesium-dependent phosphatidate cytidylyltransferase catalyzes the conversion of PA into CDP-diacylglycerol. Fifth, CDP-diacylglycerol--glycerol-3-phosphate 3-phosphatidyltransferase synthesizes phosphatidylglycerophosphate (PGP). Sixth, phosphatidylglycerophosphatase and protein-tyrosine phosphatase dephosphorylates PGP to form phosphatidylglycerol (PG). Last, cardiolipin synthase catalyzes the synthesis of cardiolipin by transferring a phosphatidyl group from a second CDP-diacylglycerol to PG. It requires a divalent metal cation cofactor.

References
PMID 3027100, PMID 3755721, PMID 3015943, PMID 1721057, PMID 16682971, PMID 16141072